A KEGG organism pathway
Organism: Devosia sp. MC521 (Prokaryotes > Bacteria > Alphaproteobacteria > Devosia)
Genes are placed on KEGG's reference pathway by orthology. The organism may not use every step.

Reactions
Isopenicillin N <=> Penicillin N (R04147, EC 5.1.1.17). Catalysed by isopenicillin-N epimerase: H4N61_13030.
Cephalosporin C => Deacetylcephalosporin C. Cephalosporin C + H2O <=> Deacetylcephalosporin C + Acetate (R03062, EC 3.1.1.41). Catalysed by cephalosporin-C deacetylase: H4N61_13605.

The pathway described above: Penicillin and cephalosporin biosynthesis - Devosia sp. MC521
KEGG pathway devo00311
Class: Metabolism > Biosynthesis of other secondary metabolites
